Pathway: Homologous recombination - Corynebacterium glutamicum R
KEGG pathway cgt03440
Organism: Corynebacterium glutamicum R (Prokaryotes > Bacteria > Actinomycetota > Corynebacterium)
Projected from a reference pathway through KEGG orthologs, so not all of it need apply to this organism.
Class: Genetic Information Processing > Replication and repair

Homologous recombination (HR) is essential for the accurate repair of DNA double-strand breaks (DSBs), potentially lethal lesions. HR takes place in the late S-G2 phase of the cell cycle and involves the generation of a single-stranded region of DNA, followed by strand invasion, formation of a Holliday junction, DNA synthesis using the intact strand as a template, branch migration and resolution. It is investigated that RecA/Rad51 family proteins play a central role. The breast cancer susceptibility protein Brca2 and the RecQ helicase BLM (Bloom syndrome mutated) are tumor suppressors that maintain genome integrity, at least in part, through HR.

## Genes
  cgR_1906: hypothetical protein [K03111]
  cgR_2358: hypothetical protein [K03111]
  cgR_2870: hypothetical protein [K03111]
  cgR_p0001: hypothetical protein [K03111]
  cgR_0004: hypothetical protein [K03629]
  cgR_2155: hypothetical protein [K03584]
  cgR_0316: hypothetical protein [K06187]
  cgR_1785: hypothetical protein [K03553]
  cgR_1419: hypothetical protein [K02335; EC 2.7.7.7]
  cgR_1706: hypothetical protein [K03550]
  cgR_1705: hypothetical protein [K03551; EC 5.6.2.4]
  cgR_1707: hypothetical protein [K01159; EC 3.1.21.10]
  cgR_1400: hypothetical protein [K03655; EC 5.6.2.4]
  cgR_0039: hypothetical protein [K03655; EC 5.6.2.4]
  cgR_2013: hypothetical protein [K02337; EC 2.7.7.7]
  cgR_0003: hypothetical protein [K02338; EC 2.7.7.7]
  cgR_0314: hypothetical protein [K02343; EC 2.7.7.7]
  cgR_2229: hypothetical protein [K02340; EC 2.7.7.7]
  cgR_0398: hypothetical protein [K02341; EC 2.7.7.7]
  cgR_0322: hypothetical protein [K02342; EC 2.7.7.7]
  cgR_1367: hypothetical protein [K02342; EC 2.7.7.7]
  cgR_2000: hypothetical protein [K02342; EC 2.7.7.7]
  cgR_1320: hypothetical protein [K02342; EC 2.7.7.7]
  cgR_1650: hypothetical protein [K04066; EC 5.6.2.4]
